Glycolysis / Gluconeogenesis in Sulfurimonas autotrophica (strain ATCC BAA-671 / DSM 16294 / JCM 11897 / OK10)
Subsystem of Path2Models BMID000000141804, a genome-scale metabolic model of Sulfurimonas autotrophica (strain ATCC BAA-671 / DSM 16294 / JCM 11897 / OK10). It holds 36 reactions and 67 genes.
The model assigns no subsystems; reactions are grouped by the KEGG pathway of their KEGG reaction, so a group may be only a fragment of its pathway. Arrows are two-way because the pipeline did not curate directions.

reaction | equation | compartment | EC | gene rule | PMID
MNXR2184_i: D-fructose-1,6-bisphosphate D-glyceraldehyde-3-phosphate-lyase (glycerone-phosphate-forming) | D-fructofuranose 1,6-bisphosphate(4-) <-> D-glyceraldehyde 3-phosphate + glycerone phosphate | intracellular | 4.1.2.13 | Saut_0463 or Saut_1689 or MetaCyc_GH0V_474_MONOMER or MetaCyc_GH0V_1729_MONOMER | -
MNXR2549_i: D-glyceraldehyde-3-phosphate:NAD+ oxidoreductase (phosphorylating) | H(+) + NADH(2-) + 3-phosphonato-D-glyceroyl phosphate(4-) <-> D-glyceraldehyde 3-phosphate + NAD(+) + phosphate | intracellular | 1.2.1.12, 1.2.1.13, 1.2.1.59 | Saut_0469 or Saut_0531 or MetaCyc_GH0V_480_MONOMER or MetaCyc_GH0V_542_MONOMER | -
MNXR5115_i: D-glyceraldehyde-3-phosphate aldose-ketose-isomerase | glycerone phosphate <-> D-glyceraldehyde 3-phosphate | intracellular | 5.3.1.1 | Saut_0533 or MetaCyc_GH0V_544_MONOMER | -
MNXR2550_i: D-glyceraldehyde-3-phosphate:NADP+ oxidoreductase (phosphorylating) | H(+) + 3-phosphonato-D-glyceroyl phosphate(4-) + NADPH <-> NADP(+) + D-glyceraldehyde 3-phosphate + phosphate | intracellular | 1.2.1.13, 1.2.1.59 | Saut_0469 or Saut_0531 | -
MNXR60456_i: enzyme N6-(dihydrolipoyl)lysine:NAD+ oxidoreductase | H(+) + NADH(2-) + Enzyme N6-(lipoyl)lysine <-> dihydrolipoylprotein + NAD(+) | intracellular | 1.8.1.4 | Saut_0486 or Saut_0554 or Saut_1118 or Saut_1119 or Saut_1120 or Saut_1121 or Saut_0483 or Saut_0484 or Saut_0485 or Saut_0557 or Saut_0558 or Saut_0559 or Saut_1939 or Saut_1940 or Saut_1941 or Saut_1942 | -
MNXR15075_i: acetyl-CoA:enzyme N6-(dihydrolipoyl)lysine S-acetyltransferase | dihydrolipoylprotein + acetyl-CoA(4-) <-> CoA + [Dihydrolipoyllysine-residue acetyltransferase] S-acetyldihydrolipoyllysine | intracellular | 2.3.1.12 | Saut_0485 or Saut_0559 or Saut_0483 or Saut_0484 or Saut_0486 or Saut_0554 or Saut_0557 or Saut_0558 or Saut_1939 or Saut_1940 or Saut_1941 or Saut_1942 | -
MNXR59470_i: R03270 | H(+) + [Dihydrolipoyllysine-residue acetyltransferase] S-acetyldihydrolipoyllysine + Thiamine diphosphate <-> 2-Hydroxyethyl-ThPP + Enzyme N6-(lipoyl)lysine | intracellular | 1.2.4.1 | Saut_0483 or Saut_0484 or Saut_0557 or Saut_0558 or Saut_0485 or Saut_0486 or Saut_0554 or Saut_0559 or Saut_1939 or Saut_1940 or Saut_1941 or Saut_1942 | -
MNXR59103_i: pyruvate:thiamin diphosphate acetaldehydetransferase (decarboxylating) | H(+) + H(+) + pyruvate + Thiamine diphosphate <-> CO(2) + 2-Hydroxyethyl-ThPP | intracellular | 1.2.4.1, 2.2.1.6, 4.1.1.1 | Saut_0483 or Saut_0484 or Saut_0557 or Saut_0558 or Saut_1091 or Saut_1092 or Saut_0485 or Saut_0486 or Saut_0554 or Saut_0559 or Saut_1939 or Saut_1940 or Saut_1941 or Saut_1942 or MetaCyc_GH0V_494_MONOMER or MetaCyc_GH0V_495_MONOMER or MetaCyc_GH0V_569_MONOMER or MetaCyc_GH0V_570_MONOMER | -
MNXR4383_i: ATP:oxaloacetate carboxy-lyase (transphosphorylating;phosphoenolpyruvate-forming) | CO(2) + ADP + phosphoenolpyruvate <-> ATP + oxaloacetate | intracellular | 4.1.1.49 | Saut_0553 or MetaCyc_GH0V_564_MONOMER | -
MNXR55831_i: GTP:oxaloacetate carboxy-lyase (adding GTP;phosphoenolpyruvate-forming) | H(+) + oxaloacetate + GTP <-> CO(2) + GDP(2-) + phosphoenolpyruvate | intracellular | 4.1.1.32 | Saut_0553 | -
MNXR56605_i: pyruvate:ferredoxin 2-oxidoreductase (CoA-acetylating) | H(+) + CO(2) + reduced ferredoxin + acetyl-CoA(4-) <-> CoA + oxidized ferredoxin + pyruvate | intracellular | 1.2.7.-, 1.2.7.1 | Saut_1939 or Saut_1940 or Saut_1941 or Saut_1942 or Saut_0483 or Saut_0484 or Saut_0485 or Saut_0486 or Saut_0554 or Saut_0557 or Saut_0558 or Saut_0559 or MetaCyc_GH0V_1989_MONOMER or MetaCyc_GH0V_1990_MONOMER | -
MNXR4545_i: ATP:pyruvate 2-O-phosphotransferase | pyruvate + ATP <-> H(+) + ADP + phosphoenolpyruvate | intracellular | 2.7.1.40 | Saut_0512 or Saut_0461 | -
MNXR1898_i: 2-phospho-D-glycerate hydro-lyase (phosphoenolpyruvate-forming) | H2O + phosphoenolpyruvate <-> 2-phospho-D-glycerate | intracellular | 4.2.1.11 | Saut_0108 or MetaCyc_GH0V_109_MONOMER | -
MNXR4195_i: 2-Phospho-D-glycerate 2,3-phosphomutase | 3-phospho-D-glycerate <-> 2-phospho-D-glycerate | intracellular | 5.4.2.1, 5.4.2.4 | Saut_0488 or Saut_0565 or MetaCyc_GH0V_58_MONOMER or MetaCyc_GH0V_499_MONOMER or MetaCyc_GH0V_579_MONOMER | -
MNXR57656_i: ITP:oxaloacetate carboxy-lyase (adding ITP; phosphoenolpyruvate-forming) | H(+) + CO(2) + phosphoenolpyruvate + IDP <-> ITP(3-) + oxaloacetate | intracellular | 4.1.1.32, 4.1.1.49 | Saut_0553 | -
MNXR3215_i: (S)-Lactate:NAD+ oxidoreductase | H(+) + NADH(2-) + pyruvate <-> (S)-lactate + NAD(+) | intracellular | 1.1.1.27 | MetaCyc_GH0V_1148_MONOMER | -
MNXR657_i: Acetaldehyde:NAD+ oxidoreductase | H2O + acetaldehyde + NAD(+) <-> 2 H(+) + NADH(2-) + acetate | intracellular | 1.17.1.4, 1.2.1.18, 1.2.1.19, 1.2.1.21, 1.2.1.22, 1.2.1.24, 1.2.1.28, 1.2.1.3, 1.2.1.31, 1.2.1.32, 1.2.1.36, 1.2.1.39, 1.2.1.41, 1.2.1.46, 1.2.1.47, 1.2.1.48, 1.2.1.5, 1.2.1.69, 1.2.1.8, 1.5.1.12 | MetaCyc_GH0V_1953_MONOMER | -
MNXR453_i: Acetate:CoA ligase (AMP-forming) | diphosphate(3-) + AMP + acetyl-CoA(4-) <-> CoA + acetate + ATP | intracellular | 6.2.1.1 | Saut_0556 or Saut_1471 or MetaCyc_GH0V_1507_MONOMER | -
MNXR9724_i: Acetate:CoA ligase (ADP-forming) | CoA + acetate + ATP <-> acetyl-CoA(4-) + ADP + phosphate | intracellular | 6.2.1.13 | Saut_0556 or Saut_1471 or MetaCyc_GH0V_678_MONOMER | -
MNXR648_i: ethanol:NAD+ oxidoreductase | H(+) + NADH(2-) + acetaldehyde <-> ethanol + NAD(+) | intracellular | 1.1.1.1, 1.1.1.6, 1.1.1.71, 1.1.1.78 | - | -
MNXR39694_i: ATP:D-fructose-6-phosphate 1-phosphotransferase | H(+) + D-fructofuranose 1,6-bisphosphate(4-) + ADP <-> ATP + beta-D-fructofuranose 6-phosphate(2-) | intracellular | 2.7.1.11 | Saut_1597 or Saut_1131 or MetaCyc_GH0V_1637_MONOMER | -
MNXR39683_i: D-Fructose-1,6-bisphosphate 1-phosphohydrolase | H2O + D-fructofuranose 1,6-bisphosphate(4-) <-> beta-D-fructofuranose 6-phosphate(2-) + phosphate | intracellular | 3.1.3.11 | Saut_1131 or Saut_1597 or MetaCyc_GH0V_1166_MONOMER | -
MNXR35757_i: alpha-D-Glucose 6-phosphate ketol-isomerase | beta-D-fructofuranose 6-phosphate(2-) <-> alpha-D-glucose 6-phosphate(2-) | intracellular | 5.3.1.9 | Saut_0480 or Saut_1511 or MetaCyc_GH0V_491_MONOMER or MetaCyc_GH0V_1547_MONOMER | -
MNXR34277_i: alpha-D-Glucose 1-phosphate 1,6-phosphomutase | alpha-D-glucose 6-phosphate(2-) <-> alpha-D-glucose 1-phosphate(2-) | intracellular | 5.4.2.10, 5.4.2.2, 5.4.2.5, 5.4.2.6, 5.4.2.8 | Saut_0471 or Saut_0647 or MetaCyc_GH0V_482_MONOMER | -
MNXR6501_i: alpha-D-Glucose 6-phosphate ketol-isomerase | alpha-D-glucose 6-phosphate(2-) <-> beta-D-glucose 6-phosphate(2-) | intracellular | 5.1.3.15, 5.3.1.9 | Saut_0480 or Saut_1511 or Saut_0150 | -
MNXR31472_i: D-glucose-6-phosphate aldose-ketose-isomerase | beta-D-fructofuranose 6-phosphate(2-) <-> beta-D-glucose 6-phosphate(2-) | intracellular | 5.3.1.9 | Saut_0480 or Saut_1511 or MetaCyc_GH0V_491_MONOMER or MetaCyc_GH0V_1547_MONOMER | -
MNXR5673_i: ATP:beta-D-glucose 6-phosphotransferase | H(+) + beta-D-glucose 6-phosphate(2-) + ADP <-> beta-D-glucose + ATP | intracellular | 2.7.1.1, 2.7.1.2 | Saut_0477 or MetaCyc_GH0V_488_MONOMER | -
MNXR14975_i: Polyphosphate:D-glucose 6-phosphotransferase | beta-D-glucose + an oligophosphate <-> an oligophosphate + beta-D-glucose 6-phosphate(2-) | intracellular | 2.7.1.63 | Saut_0477 | -
MNXR14977_i: Polyphosphate:D-glucose 6-phosphotransferase | an oligophosphate + alpha-D-glucose <-> an oligophosphate + alpha-D-glucose 6-phosphate(2-) | intracellular | 2.7.1.63 | Saut_0477 | -
MNXR14890_i: ATP:alpha-D-glucose 6-phosphotransferase | H(+) + alpha-D-glucose 6-phosphate(2-) + ADP <-> ATP + alpha-D-glucose | intracellular | 2.7.1.1, 2.7.1.2 | Saut_0477 | -
MNXR14892_i: alpha-D-Glucose 6-phosphate phosphohydrolase | H2O + alpha-D-glucose 6-phosphate(2-) <-> phosphate + alpha-D-glucose | intracellular | 3.1.3.9 | Saut_0477 | -
MNXR18584_i: ADP:D-glucose 6-phosphotransferase | H(+) + AMP + alpha-D-glucose 6-phosphate(2-) <-> ADP + alpha-D-glucose | intracellular | 2.7.1.147 | Saut_0477 | -
MNXR6549_i: D-glucose 1-epimerase | beta-D-glucose <-> alpha-D-glucose | intracellular | 5.1.3.3 | - | -
MNXR18585_i: ADP:D-glucose 6-phosphotransferase | H(+) + AMP + beta-D-glucose 6-phosphate(2-) <-> beta-D-glucose + ADP | intracellular | 2.7.1.147 | Saut_0477 | -
MNXR39702_i: ADP:D-fructose-6-phosphate 1-phosphotransferase | H(+) + AMP + D-fructofuranose 1,6-bisphosphate(4-) <-> ADP + beta-D-fructofuranose 6-phosphate(2-) | intracellular | 2.7.1.146 | Saut_1131 or Saut_1597 | -
MNXR4189_i: ATP:3-phospho-D-glycerate 1-phosphotransferase | 3-phosphonato-D-glyceroyl phosphate(4-) + ADP <-> 3-phospho-D-glycerate + ATP | intracellular | 2.7.2.3 | Saut_0532 or MetaCyc_GH0V_543_MONOMER | -

Genes: Saut_0463, Saut_1689, MetaCyc_GH0V_474_MONOMER, MetaCyc_GH0V_1729_MONOMER, Saut_0483, Saut_0484, Saut_0557, Saut_0558, Saut_1091, Saut_1092, Saut_0485, Saut_0486, Saut_0554, Saut_0559, Saut_1939, Saut_1940, Saut_1941, Saut_1942, MetaCyc_GH0V_494_MONOMER, MetaCyc_GH0V_495_MONOMER, MetaCyc_GH0V_569_MONOMER, MetaCyc_GH0V_570_MONOMER, Saut_0108, MetaCyc_GH0V_109_MONOMER, Saut_0488, Saut_0565, MetaCyc_GH0V_58_MONOMER, MetaCyc_GH0V_499_MONOMER, MetaCyc_GH0V_579_MONOMER, Saut_0469, Saut_0531, MetaCyc_GH0V_480_MONOMER, MetaCyc_GH0V_542_MONOMER, Saut_0533, MetaCyc_GH0V_544_MONOMER, Saut_1597, Saut_1131, MetaCyc_GH0V_1637_MONOMER, MetaCyc_GH0V_1166_MONOMER, Saut_0480, Saut_1511, MetaCyc_GH0V_491_MONOMER, MetaCyc_GH0V_1547_MONOMER, Saut_0471, Saut_0647, MetaCyc_GH0V_482_MONOMER, Saut_0477, MetaCyc_GH0V_488_MONOMER, Saut_0150, Saut_1118, Saut_1119, Saut_1120, Saut_1121, Saut_0532, MetaCyc_GH0V_543_MONOMER, Saut_0553, MetaCyc_GH0V_564_MONOMER, MetaCyc_GH0V_1989_MONOMER, MetaCyc_GH0V_1990_MONOMER, Saut_0556, Saut_1471, MetaCyc_GH0V_1507_MONOMER, Saut_0512, Saut_0461, MetaCyc_GH0V_678_MONOMER, MetaCyc_GH0V_1953_MONOMER, MetaCyc_GH0V_1148_MONOMER